# Polyketide sugar unit biosynthesis - Saccharolobus islandicus M.16.27
KEGG pathway sim00523
Organism: Saccharolobus islandicus M.16.27 (Prokaryotes > Archaea > Thermoproteota > Saccharolobus)
Projected from a reference pathway through KEGG orthologs, so not all of it need apply to this organism.
Class: Metabolism > Metabolism of terpenoids and polyketides

[dTDP-L-Rha biosynthesis, Glc-1P => dTDP-L-Rha (module M00793, complete in this genome)]
(1) D-Glucose 1-phosphate => dTDP-glucose. dTTP + D-Glucose 1-phosphate <=> Diphosphate + dTDP-glucose (R02328, EC 2.7.7.24). Catalysed by glucose-1-phosphate thymidylyltransferase: M1627_0617, M1627_1842, M1627_1031; UDP-N-acetylglucosamine diphosphorylase / glucose-1-phosphate thymidylyltransferase / UDP-N-acetylgalactosamine diphosphorylase / glucosamine-1-phosphate N-acetyltransferase / galactosamine-1-phosphate N-acetyltransferase: M1627_1447.
(2) dTDP-glucose => dTDP-4-oxo-6-deoxy-D-glucose. dTDP-glucose <=> dTDP-4-oxo-6-deoxy-D-glucose + H2O (R06513, EC 4.2.1.46). Catalysed by dTDP-glucose 4,6-dehydratase: M1627_0616, M1627_1030.
(3) dTDP-4-oxo-6-deoxy-D-glucose <=> dTDP-4-dehydro-beta-L-rhamnose (R06514, EC 5.1.3.13). Catalysed by dTDP-4-dehydrorhamnose 3,5-epimerase: M1627_1002.
(4) dTDP-4-dehydro-beta-L-rhamnose => dTDP-L-rhamnose. dTDP-L-rhamnose + NADP+ <=> dTDP-4-dehydro-beta-L-rhamnose + NADPH + H+ (R02777, EC 1.1.1.133). Catalysed by dTDP-4-dehydrorhamnose reductase: M1627_0618, M1627_1032, M1627_2829.

[Compounds on the reference map, across all species]
D-Glucose 1-phosphate; dTDP-4-dehydro-beta-L-rhamnose; dTDP-glucose; dTDP-6-deoxy-beta-L-talose; dTDP-L-rhamnose; dTDP-4-amino-4,6-dideoxy-D-glucose; dTDP-D-glucuronate; dTDP-3,4-dioxo-2,6-dideoxy-D-glucose; dTDP-D-fucose; dTDP-4-dimethylamino-4,6-dideoxy-5-C-methyl-D-allose; dTDP-4-oxo-5-C-methyl-L-rhamnose; dTDP-4-amino-4,6-dideoxy-5-C-methyl-D-allose; dTDP-4-oxo-6-deoxy-D-glucose; dTDP-3-oxo-6-deoxy-D-glucose; dTDP-3-oxo-4,6-dideoxy-D-glucose; dTDP-3-amino-3,4,6-trideoxy-D-glucose; dTDP-D-desosamine; dTDP-6-deoxy-D-allose; dTDP-3-methyl-4-oxo-2,6-dideoxy-L-allose; dTDP-L-mycarose; Maltol; dTDP-L-megosamine; dTDP-L-olivose; dTDP-L-oleandrose; dTDP-4-oxo-2,6-dideoxy-D-glucose; dTDP-3-amino-3,6-dideoxy-D-glucose; dTDP-4-oxo-6-deoxy-D-allose; dTDP-4-oxo-2,6-dideoxy-L-mannose; dTDP-4-oxo-2,6-dideoxy-D-allose; dTDP-D-mycaminose; dTDP-3-amino-2,3,6-trideoxy-4-keto-D-glucose; dTDP-5-dimethyl-L-lyxose; dTDP-3-oxo-2,6-dideoxy-D-glucose; dTDP-2,6-dideoxy-D-kanosamine; dTDP-D-angolosamine; dTDP-4-oxo-2,3,6-trideoxy-D-glucose; dTDP-4-amino-2,3,4,6-tetradeoxy-D-glucose; dTDP-D-forosamine; dTDP-3-methyl-4-oxo-2,6-dideoxy-D-glucose; dTDP-3-amino-3,6-dideoxy-alpha-D-galactopyranose; dTDP-3-dimethylamino-3,6-dideoxy-alpha-D-galactopyranose; dTDP-3-dehydro-6-deoxy-alpha-D-galactopyranose; dTDP-3-acetamido-3,6-dideoxy-alpha-D-galactopyranose; dTDP-alpha-D-fucofuranose; dTDP-3-O-methyl-4-oxo-2,6-dideoxy-L-mannose; dTDP-3-N,N-dimethylamino-2,3,6-trideoxy-4-keto-D-glucose; dTDP-3-N,N-dimethylamino-4-oxo-2,3,6-trideoxy-L-allose; dTDP-4-hydroxyamino-4,6-dideoxy-alpha-D-glucose; dTDP-4-deoxy-4-thio-alpha-D-digitoxose; dTDP-3-O-methyl-beta-L-rhamnose; dTDP-4-oxo-alpha-D-xylose; dTDP-4-oxo-2-deoxy-alpha-D-pentos-2-ene; dTDP-4-oxo-2-deoxy-beta-L-xylose; dTDP-4-amino-2,4-dideoxy-beta-L-xylose; dTDP-4-methylamino-2,4-dideoxy-beta-L-xylose; dTDP-4-ethylamino-3-O-methyl-2,4-dideoxy-L-threo-pentopyranose; dTDP-3-methyl-4-oxo-alpha-D-ribopyranose; dTDP-madurosamine

[Modules complete in this genome]
  dTDP-L-Rha biosynthesis, Glc-1P => dTDP-L-Rha (M00793)

[Related pathways]
  Novobiocin biosynthesis; Amino sugar and nucleotide sugar metabolism; Streptomycin biosynthesis
